Triacylglycerol Degradation TG(18:1(9Z)/20:1(13Z)/18:2(9Z,12Z)) (SMP0012868, PW013731)

Organism: Arabidopsis thaliana
Category: Metabolite Pathway / Metabolic

Description
In higher plants, the primary seed storage reserve is triacylglycerol rather than carbohydrates. Thus, triacylglycerol degradation is an important pathway from which plants obtain energy for growth. First, triacylglycerol lipase, an enzyme localized to the oil body (storage vacuole) membrane, catalyzes the conversion of a triglyceride into a 1,2-diglyceride. Second, the predicted enzyme diglyceride lipase (coloured orange in the image) is theorized to catalyze the conversion of a 1,2-diglyceride iinto a 2-acylglycerol. Third, a 2-acylglycerol is spontaneously converted into a 1-monoglyceride. Fourth, acylhydrolase catalyzes the conversion of a 1-monoglyceride into glycerol. Fifth, glycerol kinase catalyzes the conversion of glycerol into glycerol 3-phosphate. Sixth, glycerol-3-phosphate dehydrogenase (coloured dark green in the image), localized to the mitochondrial inner membrane, catalyzes the conversion of glycerol 3-phosphate into glycerone phosphate.

Steps
1. Water + TG(18:1(9Z)/20:1(13Z)/18:2(9Z,12Z)) => Linoleic acid + Hydrogen Ion + DG(18:1(9Z)/20:1(13Z)/0:0); enzyme: triacylglycerol lipase (SDP1); EC 3.1.1.3
2. Water + DG(18:1(9Z)/20:1(13Z)/0:0) => Oleic acid + Hydrogen Ion + MG(0:0/20:1(13Z)/0:0); enzyme: diglyceride lipase (?); EC 3.1.1.34/3.1.1.79
3. MG(0:0/20:1(13Z)/0:0) => MG(20:1(13Z)/0:0/0:0); spontaneous
4. Water + MG(20:1(13Z)/0:0/0:0) => Glycerol + Paullinic acid + Hydrogen Ion; enzyme: acylhydrolase (DSEL); EC 3.1.1.23
5. Glycerol + Adenosine triphosphate <=> Adenosine diphosphate + Hydrogen Ion + Glycerol 3-phosphate; enzyme: glycerol kinase (NHO1); EC 2.7.1.30
6. Transport: Glycerol 3-phosphate [Cytosol] => Glycerol 3-phosphate [Mitochondrial Inner Membrane]; transporter: glycerol 3-phosphate transporter (?)
7. Glycerol 3-phosphate + an electron-transfer quinone => Glycerone phosphate + electron-transfer quinol; enzyme: glycerol-3-phosphate dehydrogenase (SDP6); EC 1.1.5.3

Linked pathways
diacylglycerol and triacylglycerol biosynthesis via TG(18:1(9Z)/20:1(13Z)/18:2(9Z,12Z))

Proteins
glycerol kinase (NHO1, Q9M8L4); acylhydrolase (DSEL, O49523); glycerol 3-phosphate transporter (?, Z0Z000); glycerol-3-phosphate dehydrogenase (SDP6, Q9SS48); diglyceride lipase (?, Z0Z000); triacylglycerol lipase (SDP1, Q9LZA6)

Metabolites
Adenosine diphosphate; Adenosine triphosphate; DG(18:1(9Z)/20:1(13Z)/0:0); Glycerol; Glycerol 3-phosphate; Glycerone phosphate; Hydrogen Ion; Linoleic acid; MG(0:0/20:1(13Z)/0:0); MG(20:1(13Z)/0:0/0:0); Oleic acid; Paullinic acid; TG(18:1(9Z)/20:1(13Z)/18:2(9Z,12Z)); Water; an electron-transfer quinone; electron-transfer quinol

References
PMID 22303259, PMID 21477884, PMID 14756771, PMID 12586344, PMID 11130712, PMID 27862469, PMID 11130713